One subsystem of AGORA2 Escherichia coli KTE36, a genome-scale metabolic model of Escherichia coli KTE36, version 2.01: 11 reactions and 22 genes.

reaction | equation | compartment | EC | gene rule | PMID
3, 4-Dihydroxyphenylethyleneglycol:NAD+ Oxidoreductase | 3,4-Dihydroxymandelaldehyde + H+ + NADH ⇌ 3,4-Dihydroxyphenylethyleneglycol + NAD+ | cytosol | 1.1.1.1 | WG3_RS09030 or WG3_RS16200 or WG3_RS23950 or WG3_RS20745 or WG3_RS18765 or WP_014639402.1 or WG3_RS09455 or WP_001058818.1 | -
Gentisate:oxygen 1,2-oxidoreductase (decyclizing) | 2,5-dihydroxybenzoate + O2 ⇌ H+ + Maleylpyruvate | cytosol | - | WP_000131696.1 or WG3_RS12055 | -
3-Maleylpyruvate cis-trans-isomerase | Maleylpyruvate ⇌ 3-Fumarylpyruvate | cytosol | - | WP_000861334.1 | -
Arogenate dehydrogenase (NAD+) | L-Arogenate + NAD+ ⇌ CO2 + NADH + L-tyrosine | cytosol | 1.3.1.43 | 1169353.3.3285_10_23.peg | -
2-iminoacetate synthase | S-Adenosyl-L-methionine + NADPH + L-tyrosine ⇌ 5-Deoxyadenosine + H+ + Iminoglycine + L-methionine + NADP+ + p-Cresol | cytosol | - | 1169353.3.5036.peg | -
Tyrosine Transaminase | 2-Oxoglutarate + L-tyrosine ⇌ 3-(4-hydroxyphenyl)pyruvate + L-glutamate | cytosol | 2.6.1.1, 2.6.1.5, 2.6.1.57, 2.6.1.9 | 1169353.3.1591_21.peg or 1169353.3.2048_21.peg or 1169353.3.2828_20.peg or 1169353.3.3362_21.peg or 1169353.3.5134_16.peg | -
4-Hydroxyphenylpyruvate:Oxygen Oxidoreductase | 3-(4-hydroxyphenyl)pyruvate + O2 → CO2 + homogentisate | cytosol | 1.13.11.27 | WG3_RS24220 or WG3_RS24220 | -
4-Hydroxyphenylpyruvate:oxygen oxidoreductase (decarboxylating) | 2 3-(4-hydroxyphenyl)pyruvate + O2 → 2 4-hydroxyphenylacetate + 2 CO2 | cytosol | - | WP_000815366.1 | -
prephenate dehydrogenase | NAD+ + Prephenate → 3-(4-hydroxyphenyl)pyruvate + CO2 + NADH | cytosol | 1.3.1.12 | 1169353.3.3285_10_23.peg | -
PrephenateNADP+ oxidoreductase(decarboxylating) | NADP+ + Prephenate → 3-(4-hydroxyphenyl)pyruvate + CO2 + NADPH | cytosol | 1.3.1.13 | WG3_RS03745 | -
ATP:[protein]-L-tyrosine O-phosphotransferase (receptor-type) | ATP + H+ + Protein tyrosine ⇌ Protein Tyrosine Phosphate + ADP | cytosol | - | WP_001222705.1 | -

Subsystem: Tyrosine metabolism